AGORA2 Veillonella parvula Te3 DSM 2008: Alanine and aspartate metabolism
Organism: Veillonella parvula Te3 DSM 2008
7 reactions and 9 genes.

1. Alanine Racemase, EC 5.1.1.1
   L-alanine <-> D-alanine  (cytosol)
   Genes: 479436.6.241.peg

2. D-alanine--D-alanine ligase (EC 6.3.2.4)
   2 D-alanine + ATP -> ADP + D-Alanyl-D-alanine + proton + hydrogenphosphate  (cytosol)
   Genes: 479436.15.peg.1104

3. L-Asparagine Amidohydrolase / Cyanoamino Acid Metabolism / Nitrogen Metabolism Ec:3.5.1.1 Ec:3.5.1.38
   L-asparagine + Water -> L-aspartate + Ammonium  (cytosol)
   Genes: 479436.6.270_15.peg

4. Argininosuccinate Synthase, EC 6.3.4.5
   L-aspartate + ATP + L-citrulline -> AMP + N(omega)-(L-Arginino)succinate + proton + Diphosphate  (cytosol)
   Genes: 479436.6.1529_23.peg

5. Argininosuccinate Lyase, EC 4.3.2.1
   N(omega)-(L-Arginino)succinate <-> L-arginine + Fumarate  (cytosol)
   Genes: 479436.6.1528_26.peg or 479436.6.1712_25.peg

6. L-aspartase, EC 4.3.1.1
   L-aspartate -> Fumarate + Ammonium  (cytosol)
   Genes: 479436.15.peg.1119 or 479436.15.peg.1493

7. Aspartate Transaminase, EC 2.6.1.1
   2-Oxoglutarate + L-aspartate <-> L-glutamate + Oxaloacetate  (cytosol)
   Genes: 479436.6.1082.peg